AGORA2 Lachnospiraceae bacterium 1 1 57FAA: Reactions with no subsystem
Organism: Lachnospiraceae bacterium 1 1 57FAA
1 reaction.

1. bio1
   0.0030965 10-Formyltetrahydrofolate + 0.0030965 2-Demethylmenaquinone 8 + 0.0030965 5-Methyltetrahydrofolate + 0.0030965 acyl carrier protein + 0.025011 Peptidoglycan polymer (n subunits) + 0.0030965 Adenosylcobalamin + 0.42793 L-alanine + 0.0030965 S-Adenosyl-L-methionine + 0.2467 L-arginine + 0.20083 L-asparagine + 0.20083 L-aspartate + 40.1102 ATP + 0.0030965 calcium(2+) + 0.0030965 Chloride + 0.010648 cardiolipin (tetraoctadecanoyl, n-C18:0) + 0.010648 cardiolipin (14-methyl-hexadecanoyl, anteiso-C17) + 0.010648 cardiolipin (15-methyl-hexadecanoyl, iso-C17) + 0.0030965 CoA + 0.0030965 Co2+ + 0.084104 CTP + 0.0030965 Cu2+ + 0.076147 L-cysteine + 0.018521 dATP + 0.013522 dCTP + 0.013522 dGTP + DNA replication + 0.018521 dTTP + 0.0030965 FAD + 0.0030965 Fe2+ + 0.0030965 Fe3+ + 0.21909 L-glutamine + 0.21909 L-glutamate + 0.50987 Glycine + 0.001806 glycerol teichoic acid (n=45), linked, unsubstituted + 0.001806 glycerol teichoic acid (n=45), linked, D-ala substituted + 0.001806 glycerol teichoic acid (n=45), linked, glucose substituted + 0.0030965 Reduced glutathione + 0.13541 GTP + 35.5403 H2O + 0.079264 L-histidine + 0.2418 L-isoleucine + 0.0030965 potassium + 0.37539 L-leucine + 0.28544 L-lysine + 0.1278 L-methionine + 0.0030965 magnesium + 0.0030965 Mn2+ + 0.0030965 Menaquinone 8 + 0.0030965 NAD+ + 0.0030965 NADP+ + 0.010648 phosphatidylethanolamine (dioctadecanoyl, n-C18:0) + 0.010648 Phosphatidylethanolamine (14-methyl-hexadecanoyl, anteiso-C17) + 0.010648 Phosphatidylethanolamine (15-methyl-hexadecanoyl, iso-C17) + 0.010648 Phosphatidylglycerol (dioctadecanoyl, n-C18:0) + 0.010648 Phosphatidylglycerol (14-methyl-hexadecanoyl, anteiso-C17) + 0.010648 Phosphatidylglycerol (15-methyl-hexadecanoyl, iso-C17) + 0.15452 L-phenylalanine + 0.0030965 Protoheme + 0.18435 L-proline + Protein biosynthesis + 0.0030965 Putrescine + 0.0030965 Pyridoxal 5-phosphate + 0.0030965 Ubiquinone-8 + 0.0030965 Riboflavin + RNA transcription + 0.17946 L-serine + 0.0030965 Siroheme + 0.0030965 sulfate + 0.0030965 Spermidine + 0.001885 minor teichoic acid (acetylgalactosamine glucose phosphate, n=30) + 0.0030965 5,6,7,8-Tetrahydrofolate + 0.0030965 Thiamine diphosphate + 0.21107 L-threonine + 0.047202 L-tryptophan + 0.12068 L-tyrosine + 0.025011 Undecaprenyl diphosphate + 0.090832 UTP + 0.35223 L-valine + 0.0030965 Zinc → 0.025011 Peptidoglycan polymer (n-1 subunits) + 40 ADP + 0.0030965 apoprotein + Produced biomass + 0.0030965 Cobinamide + 0.0030965 5,6-Dimethylbenzimidazole + 40 H+ + 39.9969 phosphate + 0.48461 Diphosphate  (cytoplasm)